Glutathione metabolism in Campylobacter coli
Subsystem of 195.3313 (emmamglass/PATHGENN), a genome-scale metabolic model of Campylobacter coli. It holds 6 reactions and 6 genes.
The model file names no subsystems; reactions are grouped by the subsystem or pathway that their identifiers have in BiGG, VMH, KEGG or MetaCyc, so a group may be only a fragment of its pathway.
Gene identifiers with a prefix, such as ccoi:YSU_06210, appear to be sequence matches in KEGG and can belong to other species.

reaction | equation | compartment | EC | gene rule | PMID
Isocitrate Dehydrogenase (Nadp+) | NADP + Isocitrate -> NADPH + CO2 + 2-Oxoglutarate | cytosol | 1.1.1.42 | ccoi:YSU_06210 | -
Cytosol Aminopeptidase | R-S-Cysteinylglycine + H2O <-> Glycine + R-S-Alanine | cytosol | 3.4.11.1, 3.4.11.2, 3.4.11.23 | ccoi:YSU_04155 or ccq:N149_0902 or dsf:UWK_00061 | -
L-cysteinylglycine dipeptidase | Cys-Gly + H2O <-> Glycine + L-Cysteine | cytosol | 3.4.11.1, 3.4.11.2, 3.4.11.23 | ccoi:YSU_04155 or ccq:N149_0902 or dsf:UWK_00061 | -
5-OXOPROLINASE-(ATP-HYDROLYSING)-RXN | 5-Oxoproline + 2 H2O + ATP <-> ADP + Phosphate + L-Glutamate + H+ | cytosol | 3.5.2.9 | pls:VT03_29825 | -
gamma-L-Glutamyl-L-cysteinyl-glycine:spermidine ligase (ADP-forming) | Spermidine + ATP + GSH -> Glutathionylspermidine + ADP + Phosphate + H+ | cytosol | 6.3.1.8, 6.3.1.9 | hpit:NCTC13334_00926 | -
gamma-L-Glutamyl-L-cysteinyl-glycine:spermidine amidase | H2O + Glutathionylspermidine <-> GSH + Spermidine | cytosol | 3.5.1.-, 3.5.1.78 | hpit:NCTC13334_00926 | -